Vitamin B12 metabolism in Streptococcus pneumoniae GA19101
Subsystem of AGORA2 Streptococcus pneumoniae GA19101, a genome-scale metabolic model of Streptococcus pneumoniae GA19101, version 2.01. It holds 11 reactions and 1 gene.

reaction | equation | compartment | EC | gene rule | PMID
adenosylcobyric acid synthase (glutamine-hydrolysing) | Adenosyl cobyrinate diamide + 4 ATP + 4 L-glutamine + 4 Water -> adenosyl-cobyric acid + 4 ADP + 4 L-glutamate + 4 proton + 4 hydrogenphosphate | cytosol | 6.3.5.10 | 760798.3.1518.peg | -
Cobinamide adenyltransferase | ATP + Cobinamide + proton <-> Adenosyl cobinamide + triphosphate(5-) | cytosol | 2.5.1.17 | - | -
Adenosyl cobinamide kinase | Adenosyl cobinamide + ATP -> Adenosyl cobinamide phosphate + ADP + proton | cytosol | 2.7.1.156 | - | -
Adenosyl cobinamide phosphate guanyltransferase | Adenosyl cobinamide phosphate + GTP + proton -> Adenosine-GDP-cobinamide + Diphosphate | cytosol | 2.7.1.156 | - | -
Adenosylcobalamin 5-phosphate synthase | Adenosine-GDP-cobinamide + N1-(alpha-D-ribosyl)-5,6-dimethylbenzimidazole -> Adenosylcobalamin + GMP + proton | cytosol | 3.1.3.73 | - | -
Oxygen Independent coproporphyrinogen-III oxidase | 2 S-Adenosyl-L-methionine + Coproporphyrinogen III -> 2 Carbon dioxide + 2 5-Deoxyadenosine + 2 L-methionine + Protoporphyrinogen IX | cytosol | 1.3.99.22 | - | -
protoporphyrinogen oxidase (anaerobic) | 3 Fumarate + Protoporphyrinogen IX -> Protoporphyrin + 3 Succinate | cytosol | 1.3.3.4 | - | -
alpha-ribazole 5-phosphate phosphatase | N1-(5-Phospho-alpha-D-ribosyl)-5,6-dimethylbenzimidazole + Water -> hydrogenphosphate + N1-(alpha-D-ribosyl)-5,6-dimethylbenzimidazole | cytosol | 3.1.3.- | - | -
uroporphyrinogen methyltransferase | 2 S-Adenosyl-L-methionine + Uroporphyrinogen III -> 2 S-Adenosyl-L-homocysteine + dihydrosirohydrochlorin + proton | cytosol | 2.1.1.107 | - | -
sirohydrochlorin dehydrogenase (NAD) | dihydrosirohydrochlorin + Nicotinamide adenine dinucleotide -> proton + Nicotinamide adenine dinucleotide - reduced + sirohydrochlorin | cytosol | 1.3.1.76, 2.1.1.107 | - | -
sirohydrochlorin ferrochelatase | Fe2+ + sirohydrochlorin -> 3 proton + Siroheme | cytosol | 2.1.1.107, 1.3.1.76, 4.99.1.4 | - | -